Path2Models BMID000000141173: D-Glutamine and D-glutamate metabolism
Organism: Methanococcus voltae (strain ATCC BAA-1334 / A3)
3 reactions and 6 genes.
The model assigns no subsystems; reactions are grouped by the KEGG pathway of their KEGG reaction, so a group may be only a fragment of its pathway. Arrows are two-way because the pipeline did not curate directions.

reaction | equation | compartment | EC | gene rule | PMID
L-Glutamine amidohydrolase | H2O + L-glutamine zwitterion ⇌ NH4(+) + L-glutamate | intracellular | 1.4.1.13, 1.4.7.1, 3.5.1.2, 3.5.1.38, 4.3.3.6, 6.3.5.4, 6.3.5.5 | Mvol_0830 or MetaCyc_GHV9_252_MONOMER or MetaCyc_GHV9_1189_MONOMER or MetaCyc_GHV9_952_MONOMER or MetaCyc_GHV9_1463_MONOMER | -
L-glutamate:NAD+ oxidoreductase (deaminating) | H2O + NAD(+) + L-glutamate ⇌ H(+) + NADH(2-) + NH4(+) + 2-oxoglutarate | intracellular | 1.4.1.2, 1.4.1.3, 1.4.1.4 | Mvol_0758 | -
L-Glutamate:NADP+ oxidoreductase (deaminating) | H2O + NADP(+) + L-glutamate ⇌ H(+) + NH4(+) + 2-oxoglutarate + NADPH | intracellular | 1.4.1.13, 1.4.1.2, 1.4.1.3, 1.4.1.4 | Mvol_0758 or MetaCyc_GHV9_1463_MONOMER | -

Genes: Mvol_0830, MetaCyc_GHV9_252_MONOMER, MetaCyc_GHV9_1189_MONOMER, MetaCyc_GHV9_952_MONOMER, MetaCyc_GHV9_1463_MONOMER, Mvol_0758